Phenylalanine, tyrosine and tryptophan biosynthesis in an organism or community that the file does not name
Subsystem of 2014_05_13_model (marichards/methanococcus), a genome-scale metabolic model of an organism or community that the file does not name. It holds 19 reactions and 17 genes.
The model file names no subsystems; reactions are grouped by the subsystem or pathway that their identifiers have in BiGG, VMH, KEGG or MetaCyc, so a group may be only a fragment of its pathway.

reaction | equation | compartment | EC | gene rule | PMID
rxn01270_c0: L-Aspartate:2-oxoglutarate aminotransferase | Oxaloacetate + Pretyrosine ⇌ L-Aspartate + Prephenate | cytosol | 2.6.1.57, 2.6.1.78 | mmp1072 or mmp1527 | -
rxn01000_c0: Prephenate hydro-lyase (decarboxylating) | H + Prephenate → CO2 + H2O + Phenylpyruvate | cytosol | 4.2.1.51, 4.2.1.91 | mmp1528 | -
rxn01269_c0: Prephenate:NADP+ oxidoreductase(decarboxylating) | NADP + Prephenate → CO2 + NADPH + p-hydroxyphenylpyruvate | cytosol | 1.3.1.13 | mmp1514 | -
rxn01268_c0: Prephenate:NAD+ oxidoreductase(decarboxylating) | NAD + Prephenate → CO2 + NADH + p-hydroxyphenylpyruvate | cytosol | 1.3.1.12 | mmp1514 | -
rxn01739_c0: ATP:shikimate 3-phosphotransferase | ATP + Shikimate ⇌ ADP + 3-phosphoshikimate | cytosol | 2.7.1.71 | mmp0320 | -
rxn02476_c0: Phosphoenolpyruvate:3-phosphoshikimate | Phosphoenolpyruvate + 3-phosphoshikimate ⇌ H + Phosphate + 5-O-1-Carboxyvinyl-3-phosphoshikimate | cytosol | 2.5.1.19 | mmp1205 | -
rxn01255_c0: 5-O-(1-Carboxyvinyl)-3-phosphoshikimate phosphate-lyase | 5-O-1-Carboxyvinyl-3-phosphoshikimate → H + Phosphate + Chorismate | cytosol | 4.2.3.5 | mmp1333 | -
rxn00726_c0: Chorismate pyruvate-lyase (amino-accepting) | NH3 + Chorismate → H + H2O + Pyruvate + Anthranilate | cytosol | 4.1.3.27 | mmp1006 and mmp1005 | -
rxn00791_c0: N-(5-Phospho-D-ribosyl)anthranilate:pyrophosphate | PRPP + Anthranilate → PPi + N-5-phosphoribosyl-anthranilate | cytosol | 2.4.2.18 | mmp1007 | -
rxn02508_c0: N-(5-Phospho-beta-D-ribosyl)anthranilate ketol-isomerase | N-5-phosphoribosyl-anthranilate ⇌ 1-2-carboxyphenylamino-1-deoxyribulose_5-phosphate | cytosol | 5.3.1.24 | mmp1004 | -
rxn02507_c0: 1-(2-Carboxyphenylamino)-1-deoxy-D-ribulose-5-phosphate | H + 1-2-carboxyphenylamino-1-deoxyribulose_5-phosphate → CO2 + H2O + Indoleglycerol_phosphate | cytosol | 4.1.1.48 | mmp1008 | -
rxn01682_c0: (1S,2R)-1-C-(indol-3-yl)glycerol 3-phosphate | Indoleglycerol_phosphate ⇌ Glyceraldehyde3-phosphate + indol | cytosol | 4.1.2.8, 4.2.1.20 | mmp1002 and mmp1003 | -
rxn00474_c0: L-Serine hydro-lyase (adding indoleglycerol-phosphate) | L-Serine + indol → H2O + L-Tryptophan | cytosol | 4.2.1.122, 4.2.1.20 | mmp1002 and mmp1003 | -
rxn00727_c0: Chorismate pyruvate-lyase (amino-accepting) | L-Glutamine + Chorismate → H + L-Glutamate + Pyruvate + Anthranilate | cytosol | 4.1.3.27 | mmp1006 and mmp1005 | -
rxn01256_c0: Chorismate pyruvatemutase | Chorismate → Prephenate | cytosol | 5.4.99.5 | - | -
rxn01740_c0: Shikimate:NADP+ 5-oxidoreductase | NADP + Shikimate ⇌ H + NADPH + 3-Dehydroshikimate | cytosol | 1.1.1.25, 1.1.1.282 | mmp0936 | -
rxn01332_c0: Phosphoenolpyruvate:D-erythrose-4-phosphate | H2O + Phosphoenolpyruvate + D-Erythrose4-phosphate → H + DAHP + Phosphate | cytosol | 2.5.1.54, 4.1.2.15 | mmp1528 | -
rxn02212_c0: 2-Dehydro-3-deoxy-D-arabino-heptonate 7-phosphate phosphate-lyase | DAHP → H + 5-Dehydroquinate + Phosphate | cytosol | 4.2.3.4 | mmp0006 | -
rxn02213_c0: 3-Dehydroquinate hydro-lyase | 5-Dehydroquinate → H2O + 3-Dehydroshikimate | cytosol | 4.2.1.10 | mmp1394 | -

Genes: mmp0006, mmp1002, mmp1003, mmp1008, mmp1394, mmp1072, mmp1527, mmp1528, mmp1006, mmp1005, mmp1333, mmp1205, mmp1514, mmp0320, mmp1004, mmp0936, mmp1007